AGORA2 Escherichia coli 2756500: Transport, periplasmatic (part 6 of 6)
Organism: Escherichia coli 2756500
1162 reactions.

- SCH 488128 [extracellular space] <=> SCH 488128 [periplasm]. SCH 488128 diffusion extracellular to periplasm, no gene assigned.
- proton [periplasm] + SCH 488128 [periplasm] => proton [cytosol] + SCH 488128 [cytosol]. Glucuronate transport in via proton symport SCH 488128, periplasmatic, no gene assigned.
- SCH 57871 Glucuronide [extracellular space] <=> SCH 57871 Glucuronide [periplasm]. SCH 57871 Glucuronide diffusion extracellular to periplasm, no gene assigned.
- proton [periplasm] + SCH 57871 Glucuronide [periplasm] => proton [cytosol] + SCH 57871 Glucuronide [cytosol]. Glucuronate transport in via proton symport SCH 57871 Glucuronide, periplasmatic, no gene assigned.
- SCH 57871 [cytosol] => SCH 57871 [periplasm]. beta-glucuronidase reaction product export SCH 57871, periplasmatic, no gene assigned.
- SCH 57871 [extracellular space] <=> SCH 57871 [periplasm]. SCH 57871 diffusion extracellular to periplasm, no gene assigned.
- selenite [extracellular space] <=> selenite [periplasm]. selenite diffusion extracellular to periplasm, no gene assigned.
- selenate [extracellular space] <=> selenate [periplasm]. selenate diffusion extracellular to periplasm, no gene assigned.
- D-serine [extracellular space] <=> D-serine [periplasm]. D-serine diffusion extracellular to periplasm, no gene assigned.
- proton [periplasm] + D-serine [periplasm] <=> proton [cytosol] + D-serine [cytosol]. d_Serine transport via proton symport, periplasmatic, no gene assigned.
- L-serine [extracellular space] <=> L-serine [periplasm]. L-serine diffusion extracellular to periplasm, no gene assigned.
- proton [periplasm] + L-serine [periplasm] => proton [cytosol] + L-serine [cytosol]. Major Facilitator (Mfs) Tcdb:2.A.18.8.1, periplasmatic, no gene assigned.
- L-serine [periplasm] <=> L-serine [cytosol]. Major Facilitator (Mfs) Tcdb:2.A.1.44.1, periplasmatic, no gene assigned.
- Nw 1689 Acyl Glucuronide [extracellular space] <=> Nw 1689 Acyl Glucuronide [periplasm]. Nw 1689 Acyl Glucuronide diffusion extracellular to periplasm, no gene assigned.
- proton [periplasm] + Nw 1689 Acyl Glucuronide [periplasm] => proton [cytosol] + Nw 1689 Acyl Glucuronide [cytosol]. Glucuronate transport in via proton symport Nw 1689 Acyl Glucuronide, periplasmatic, no gene assigned.
- Nw 1689 (N-Dealkylated Safinamide) [cytosol] => Nw 1689 (N-Dealkylated Safinamide) [periplasm]. beta-glucuronidase reaction product export Nw 1689 (N-Dealkylated Safinamide), periplasmatic, no gene assigned.
- Nw 1689 (N-Dealkylated Safinamide) [extracellular space] <=> Nw 1689 (N-Dealkylated Safinamide) [periplasm]. Nw 1689 (N-Dealkylated Safinamide) diffusion extracellular to periplasm, no gene assigned.
- Sulfathiazole Glucuronide [extracellular space] <=> Sulfathiazole Glucuronide [periplasm]. Sulfathiazole Glucuronide diffusion extracellular to periplasm, no gene assigned.
- proton [periplasm] + Sulfathiazole Glucuronide [periplasm] => proton [cytosol] + Sulfathiazole Glucuronide [cytosol]. Glucuronate transport in via proton symport Sulfathiazole Glucuronide, periplasmatic, no gene assigned.
- Sulfathiazole [cytosol] => Sulfathiazole [periplasm]. beta-glucuronidase reaction product export Sulfathiazole, periplasmatic, no gene assigned.
- Sulfathiazole [extracellular space] <=> Sulfathiazole [periplasm]. Sulfathiazole diffusion extracellular to periplasm, no gene assigned.
- Siroheme [extracellular space] <=> Siroheme [periplasm]. Siroheme diffusion extracellular to periplasm, no gene assigned.
- ATP [cytosol] + Water [cytosol] + Siroheme [periplasm] => ADP [cytosol] + proton [cytosol] + hydrogenphosphate [cytosol] + Siroheme [cytosol]. Siroheme transport via ABC system, periplasmatic, no gene assigned.
- simvastatin-acyl-glucuronide [extracellular space] <=> simvastatin-acyl-glucuronide [periplasm]. simvastatin-acyl-glucuronide diffusion extracellular to periplasm, no gene assigned.
- proton [periplasm] + simvastatin-acyl-glucuronide [periplasm] => proton [cytosol] + simvastatin-acyl-glucuronide [cytosol]. Glucuronate transport in via proton symport simvastatin-acyl-glucuronide, periplasmatic, no gene assigned.
- 2-Sulfamoylacetylphenol Glucuronide [extracellular space] <=> 2-Sulfamoylacetylphenol Glucuronide [periplasm]. 2-Sulfamoylacetylphenol Glucuronide diffusion extracellular to periplasm, no gene assigned.
- proton [periplasm] + 2-Sulfamoylacetylphenol Glucuronide [periplasm] => proton [cytosol] + 2-Sulfamoylacetylphenol Glucuronide [cytosol]. Glucuronate transport in via proton symport 2-Sulfamoylacetylphenol Glucuronide, periplasmatic, no gene assigned.
- 2-Sulfamoylacetylphenol [cytosol] => 2-Sulfamoylacetylphenol [periplasm]. beta-glucuronidase reaction product export 2-Sulfamoylacetylphenol, periplasmatic, no gene assigned.
- 2-Sulfamoylacetylphenol [extracellular space] <=> 2-Sulfamoylacetylphenol [periplasm]. 2-Sulfamoylacetylphenol diffusion extracellular to periplasm, no gene assigned.
- simvastatin dihydroxy acid form [cytosol] => simvastatin dihydroxy acid form [periplasm]. beta-glucuronidase reaction product export simvastatin dihydroxy acid form, periplasmatic, no gene assigned.
- simvastatin dihydroxy acid form [extracellular space] <=> simvastatin dihydroxy acid form [periplasm]. simvastatin dihydroxy acid form diffusion extracellular to periplasm, no gene assigned.
- SN38 glucuronide [extracellular space] <=> SN38 glucuronide [periplasm]. SN38 glucuronide diffusion extracellular to periplasm, no gene assigned.
- proton [periplasm] + SN38 glucuronide [periplasm] => proton [cytosol] + SN38 glucuronide [cytosol]. Glucuronate transport in via proton symport SN38 glucuronide, periplasmatic, no gene assigned.
- SN-38 [cytosol] => SN-38 [periplasm]. beta-glucuronidase reaction product export SN-38 (active metabolite of irinotecan), periplasmatic, no gene assigned.
- SN-38 [extracellular space] <=> SN-38 [periplasm]. SN-38 diffusion extracellular to periplasm, no gene assigned.
- sulfate [extracellular space] <=> sulfate [periplasm]. sulfate diffusion extracellular to periplasm, no gene assigned.
- proton [periplasm] + sulfate [periplasm] <=> proton [cytosol] + sulfate [cytosol]. sulfate transport in via proton symport, periplasmatic, no gene assigned.
- ATP [cytosol] + Water [cytosol] + sulfate [periplasm] => ADP [cytosol] + proton [cytosol] + hydrogenphosphate [cytosol] + sulfate [cytosol]. sulfate transport via ABC system, periplasmatic (EC 3.6.3.25), no gene assigned.
- Spermidine [extracellular space] <=> Spermidine [periplasm]. Spermidine diffusion extracellular to periplasm, no gene assigned.
- ATP [cytosol] + Water [cytosol] + Spermidine [periplasm] => ADP [cytosol] + proton [cytosol] + hydrogenphosphate [cytosol] + Spermidine [cytosol]. spermidine transport via ABC system, periplasmatic (EC 3.6.3.31), no gene assigned.
- Sulfinpyrazone Glucuronide [extracellular space] <=> Sulfinpyrazone Glucuronide [periplasm]. Sulfinpyrazone Glucuronide diffusion extracellular to periplasm, no gene assigned.
- proton [periplasm] + Sulfinpyrazone Glucuronide [periplasm] => proton [cytosol] + Sulfinpyrazone Glucuronide [cytosol]. Glucuronate transport in via proton symport Sulfinpyrazone Glucuronide, periplasmatic, no gene assigned.
- Sulfinpyrazone Sulfone Glucuronide [extracellular space] <=> Sulfinpyrazone Sulfone Glucuronide [periplasm]. Sulfinpyrazone Sulfone Glucuronide diffusion extracellular to periplasm, no gene assigned.
- proton [periplasm] + Sulfinpyrazone Sulfone Glucuronide [periplasm] => proton [cytosol] + Sulfinpyrazone Sulfone Glucuronide [cytosol]. Glucuronate transport in via proton symport Sulfinpyrazone Sulfone Glucuronide, periplasmatic, no gene assigned.
- Sulfinpyrazone Sulfone [cytosol] => Sulfinpyrazone Sulfone [periplasm]. beta-glucuronidase reaction product export Sulfinpyrazone Sulfone, periplasmatic, no gene assigned.
- Sulfinpyrazone Sulfone [extracellular space] <=> Sulfinpyrazone Sulfone [periplasm]. Sulfinpyrazone Sulfone diffusion extracellular to periplasm, no gene assigned.
- Sulfinpyrazone [cytosol] => Sulfinpyrazone [periplasm]. beta-glucuronidase reaction product export Sulfinpyrazone, periplasmatic, no gene assigned.
- Sulfinpyrazone [extracellular space] <=> Sulfinpyrazone [periplasm]. Sulfinpyrazone diffusion extracellular to periplasm, no gene assigned.
- Sitagliptin M3 (Ether Glucuronide Conjugate Of A Hydroxylated Derivative) [extracellular space] <=> Sitagliptin M3 (Ether Glucuronide Conjugate Of A Hydroxylated Derivative) [periplasm]. Sitagliptin M3 (Ether Glucuronide Conjugate Of A Hydroxylated Derivative) diffusion extracellular to periplasm, no gene assigned.
- proton [periplasm] + Sitagliptin M3 (Ether Glucuronide Conjugate Of A Hydroxylated Derivative) [periplasm] => proton [cytosol] + Sitagliptin M3 (Ether Glucuronide Conjugate Of A Hydroxylated Derivative) [cytosol]. Glucuronate transport in via proton symport Sitagliptin M3 (Ether Glucuronide Conjugate Of A Hydroxylated Derivative), periplasm... <Preview truncated at 128 characters>, no gene assigned.
- Sitagliptin M4 (N-Carbomyl Glucuronide Conjugate) [extracellular space] <=> Sitagliptin M4 (N-Carbomyl Glucuronide Conjugate) [periplasm]. Sitagliptin M4 (N-Carbomyl Glucuronide Conjugate) diffusion extracellular to periplasm, no gene assigned.
- proton [periplasm] + Sitagliptin M4 (N-Carbomyl Glucuronide Conjugate) [periplasm] => proton [cytosol] + Sitagliptin M4 (N-Carbomyl Glucuronide Conjugate) [cytosol]. Glucuronate transport in via proton symport Sitagliptin M4 (N-Carbomyl Glucuronide Conjugate), periplasmatic, no gene assigned.
- Sitagliptin [cytosol] => Sitagliptin [periplasm]. beta-glucuronidase reaction product export Sitagliptin, periplasmatic, no gene assigned.
- Sitagliptin [extracellular space] <=> Sitagliptin [periplasm]. Sitagliptin diffusion extracellular to periplasm, no gene assigned.
- Stachyose [extracellular space] <=> Stachyose [periplasm]. Stachyose diffusion extracellular to periplasm, no gene assigned.
- ATP [cytosol] + Water [cytosol] + Stachyose [periplasm] => ADP [cytosol] + proton [cytosol] + hydrogenphosphate [cytosol] + Stachyose [cytosol]. stachyose transport via ABC system (import), periplasmatic, no gene assigned.
- Sucrose [extracellular space] <=> Sucrose [periplasm]. Sucrose diffusion extracellular to periplasm, no gene assigned.
- Phosphoenolpyruvate [cytosol] + Sucrose [periplasm] => Pyruvate [cytosol] + Sucrose 6-phosphate [cytosol]. sucrose transport via PEP:Pyr PTS, periplasmatic, no gene assigned.
- sulfoacetate [extracellular space] <=> sulfoacetate [periplasm]. sulfoacetate diffusion extracellular to periplasm, no gene assigned.
- ATP [cytosol] + Water [cytosol] + sulfoacetate [periplasm] => ADP [cytosol] + proton [cytosol] + hydrogenphosphate [cytosol] + sulfoacetate [cytosol]. sulfoacetate transport via ABC system, periplasmatic, no gene assigned.
- S-4-Hydroxywarfarin Glucuronate [extracellular space] <=> S-4-Hydroxywarfarin Glucuronate [periplasm]. S-4-Hydroxywarfarin Glucuronate diffusion extracellular to periplasm, no gene assigned.
- S-4-Hydroxywarfarin Glucuronate [periplasm] + proton [periplasm] => S-4-Hydroxywarfarin Glucuronate [cytosol] + proton [cytosol]. Glucuronate transport in via proton symport S-4-Hydroxywarfarin Glucuronate, periplasmatic, no gene assigned.
- S-4-Hydroxywarfarin [cytosol] => S-4-Hydroxywarfarin [periplasm]. beta-glucuronidase reaction product export S-4-Hydroxywarfarin, periplasmatic, no gene assigned.
- S-4-Hydroxywarfarin [extracellular space] <=> S-4-Hydroxywarfarin [periplasm]. S-4-Hydroxywarfarin diffusion extracellular to periplasm, no gene assigned.
- S-6-Hydroxywarfarin Glucuronate [extracellular space] <=> S-6-Hydroxywarfarin Glucuronate [periplasm]. S-6-Hydroxywarfarin Glucuronate diffusion extracellular to periplasm, no gene assigned.
- S-6-Hydroxywarfarin Glucuronate [periplasm] + proton [periplasm] => S-6-Hydroxywarfarin Glucuronate [cytosol] + proton [cytosol]. Glucuronate transport in via proton symport S-6-Hydroxywarfarin Glucuronate, periplasmatic, no gene assigned.
- S-6-Hydroxywarfarin [cytosol] => S-6-Hydroxywarfarin [periplasm]. beta-glucuronidase reaction product export S-6-Hydroxywarfarin, periplasmatic, no gene assigned.
- S-6-Hydroxywarfarin [extracellular space] <=> S-6-Hydroxywarfarin [periplasm]. S-6-Hydroxywarfarin diffusion extracellular to periplasm, no gene assigned.
- D-Tagaturonate [extracellular space] <=> D-Tagaturonate [periplasm]. D-Tagaturonate diffusion extracellular to periplasm, no gene assigned.
- ATP [cytosol] + Water [cytosol] + D-Tagaturonate [periplasm] => ADP [cytosol] + proton [cytosol] + hydrogenphosphate [cytosol] + D-Tagaturonate [cytosol]. D-Tagaturonate transport via ABC system, periplasmatic, no gene assigned.
- N-(2-Methyl-3-Chlorophenyl)-Anthranilic Acid [extracellular space] <=> N-(2-Methyl-3-Chlorophenyl)-Anthranilic Acid [periplasm]. N-(2-Methyl-3-Chlorophenyl)-Anthranilic Acid diffusion extracellular to periplasm, no gene assigned.
- proton [periplasm] + N-(2-Methyl-3-Chlorophenyl)-Anthranilic Acid [periplasm] => proton [cytosol] + N-(2-Methyl-3-Chlorophenyl)-Anthranilic Acid [cytosol]. Glucuronate transport in via proton symport N-(2-Methyl-3-Chlorophenyl)-Anthranilic Acid, periplasmatic, no gene assigned.
- Taurine [extracellular space] <=> Taurine [periplasm]. Taurine diffusion extracellular to periplasm, no gene assigned.
- ATP [cytosol] + Water [cytosol] + Taurine [periplasm] => ADP [cytosol] + proton [cytosol] + hydrogenphosphate [cytosol] + Taurine [cytosol]. taurine transport via ABC system, periplasmatic (EC 3.6.3.36), no gene assigned.
- taurocholate [extracellular space] <=> taurocholate [periplasm]. Taurocholate diffusion extracellular to periplasm, no gene assigned.
- taurochenodeoxycholate [extracellular space] <=> taurochenodeoxycholate [periplasm]. taurochenodeoxycholate diffusion extracellular to periplasm, no gene assigned.
- Taurodeoxycholic acid [extracellular space] <=> Taurodeoxycholic acid [periplasm]. Taurodeoxycholic acid diffusion extracellular to periplasm, no gene assigned.
- Troglitazone Glucuronide [extracellular space] <=> Troglitazone Glucuronide [periplasm]. Troglitazone Glucuronide diffusion extracellular to periplasm, no gene assigned.
- proton [periplasm] + Troglitazone Glucuronide [periplasm] => proton [cytosol] + Troglitazone Glucuronide [cytosol]. Glucuronate transport in via proton symport Troglitazone Glucuronide, periplasmatic, no gene assigned.
- Troglitazone [cytosol] => Troglitazone [periplasm]. beta-glucuronidase reaction product export Troglitazone, periplasmatic, no gene assigned.
- Troglitazone [extracellular space] <=> Troglitazone [periplasm]. Troglitazone diffusion extracellular to periplasm, no gene assigned.
- 5,6,7,8-Tetrahydrofolate [cytosol] => 5,6,7,8-Tetrahydrofolate [periplasm]. Tetrahydrofolate secretion, periplasmatic, no gene assigned.
- 5,6,7,8-Tetrahydrofolate [extracellular space] <=> 5,6,7,8-Tetrahydrofolate [periplasm]. 5,6,7,8-Tetrahydrofolate diffusion extracellular to periplasm, no gene assigned.
- Thiamin [extracellular space] <=> Thiamin [periplasm]. Thiamin diffusion extracellular to periplasm, no gene assigned.
- ATP [cytosol] + Water [cytosol] + Thiamin [periplasm] => ADP [cytosol] + proton [cytosol] + hydrogenphosphate [cytosol] + Thiamin [cytosol]. thiamine transport via ABC system, periplasmatic, no gene assigned.
- Thiamin [cytosol] => Thiamin [periplasm]. Thiamine export via diffusion, periplasmatic, no gene assigned.
- L-threonine [extracellular space] <=> L-threonine [periplasm]. L-threonine diffusion extracellular to periplasm, no gene assigned.
- proton [periplasm] + L-threonine [periplasm] <=> proton [cytosol] + L-threonine [cytosol]. L-threonine reversible transport via proton symport, periplasmatic, no gene assigned.
- thiomethyl-sulphoxide-conjugate-acetaminophen [cytosol] => thiomethyl-sulphoxide-conjugate-acetaminophen [periplasm]. beta-glucuronidase reaction product export thiomethyl-sulphoxide-conjugate-acetaminophen, periplasmatic, no gene assigned.
- thiomethyl-sulphoxide-conjugate-acetaminophen [extracellular space] <=> thiomethyl-sulphoxide-conjugate-acetaminophen [periplasm]. thiomethyl-sulphoxide-conjugate-acetaminophen diffusion extracellular to periplasm, no gene assigned.
- Thymidine [extracellular space] <=> Thymidine [periplasm]. Thymidine diffusion extracellular to periplasm, no gene assigned.
- proton [periplasm] + Thymidine [periplasm] <=> proton [cytosol] + Thymidine [cytosol]. Thymidine Transport in via Proton Symport Reversible, periplasmatic, no gene assigned.
- Sodium [periplasm] + Thymidine [periplasm] => Sodium [cytosol] + Thymidine [cytosol]. Thymidine Transport in via Sodium Symport, periplasmatic, no gene assigned.
- Tolfenamic Acid 1A [cytosol] => Tolfenamic Acid 1A [periplasm]. beta-glucuronidase reaction product export Tolfenamic Acid 1A, periplasmatic, no gene assigned.
- Tolfenamic Acid 1A [extracellular space] <=> Tolfenamic Acid 1A [periplasm]. Tolfenamic Acid 1A diffusion extracellular to periplasm, no gene assigned.
- Tolfenamic Acid 1B [cytosol] => Tolfenamic Acid 1B [periplasm]. beta-glucuronidase reaction product export Tolfenamic Acid 1B, periplasmatic, no gene assigned.
- Tolfenamic Acid 1B [extracellular space] <=> Tolfenamic Acid 1B [periplasm]. Tolfenamic Acid 1B diffusion extracellular to periplasm, no gene assigned.
- Tolfenamic Acid 1X [cytosol] => Tolfenamic Acid 1X [periplasm]. beta-glucuronidase reaction product export Tolfenamic Acid 1X, periplasmatic, no gene assigned.
- Tolfenamic Acid 1X [extracellular space] <=> Tolfenamic Acid 1X [periplasm]. Tolfenamic Acid 1X diffusion extracellular to periplasm, no gene assigned.
- Tolfenamic Acid 2A [cytosol] => Tolfenamic Acid 2A [periplasm]. beta-glucuronidase reaction product export Tolfenamic Acid 2A, periplasmatic, no gene assigned.
- Tolfenamic Acid 2A [extracellular space] <=> Tolfenamic Acid 2A [periplasm]. Tolfenamic Acid 2A diffusion extracellular to periplasm, no gene assigned.
- Tolfenamic Acid 2 [cytosol] => Tolfenamic Acid 2 [periplasm]. beta-glucuronidase reaction product export Tolfenamic Acid 2, periplasmatic, no gene assigned.
- Tolfenamic Acid 2 [extracellular space] <=> Tolfenamic Acid 2 [periplasm]. Tolfenamic Acid 2 diffusion extracellular to periplasm, no gene assigned.
- Tolfenamic Acid 3 [cytosol] => Tolfenamic Acid 3 [periplasm]. beta-glucuronidase reaction product export Tolfenamic Acid 3, periplasmatic, no gene assigned.
- Tolfenamic Acid 3 [extracellular space] <=> Tolfenamic Acid 3 [periplasm]. Tolfenamic Acid 3 diffusion extracellular to periplasm, no gene assigned.
- Tolfenamic Acid 4 [cytosol] => Tolfenamic Acid 4 [periplasm]. beta-glucuronidase reaction product export Tolfenamic Acid 4, periplasmatic, no gene assigned.
- Tolfenamic Acid 4 [extracellular space] <=> Tolfenamic Acid 4 [periplasm]. Tolfenamic Acid 4 diffusion extracellular to periplasm, no gene assigned.
- N-(2-Hydroxymethyl-3-Chlorophenyl)-Anthranilic Acid [extracellular space] <=> N-(2-Hydroxymethyl-3-Chlorophenyl)-Anthranilic Acid [periplasm]. N-(2-Hydroxymethyl-3-Chlorophenyl)-Anthranilic Acid  diffusion extracellular to periplasm, no gene assigned.
- proton [periplasm] + N-(2-Hydroxymethyl-3-Chlorophenyl)-Anthranilic Acid [periplasm] => proton [cytosol] + N-(2-Hydroxymethyl-3-Chlorophenyl)-Anthranilic Acid [cytosol]. Glucuronate transport in via proton symport N-(2-Hydroxymethyl-3-Chlorophenyl)-Anthranilic Acid, periplasmatic, no gene assigned.
- N-(2-Hydroxymethyl-3-Chloro-4-Hydroxyphenyl)-Anthranilic Acid [extracellular space] <=> N-(2-Hydroxymethyl-3-Chloro-4-Hydroxyphenyl)-Anthranilic Acid [periplasm]. N-(2-Hydroxymethyl-3-Chloro-4-Hydroxyphenyl)-Anthranilic Acid  diffusion extracellular to periplasm, no gene assigned.
- proton [periplasm] + N-(2-Hydroxymethyl-3-Chloro-4-Hydroxyphenyl)-Anthranilic Acid [periplasm] => proton [cytosol] + N-(2-Hydroxymethyl-3-Chloro-4-Hydroxyphenyl)-Anthranilic Acid [cytosol]. Glucuronate transport in via proton symport N-(2-Hydroxymethyl-3-Chloro-4-Hydroxyphenyl)-Anthranilic Acid, periplasmatic, no gene assigned.
- N-(2-Formyl-3-Chlorophenyl) Anthranilic Acid [extracellular space] <=> N-(2-Formyl-3-Chlorophenyl) Anthranilic Acid [periplasm]. N-(2-Formyl-3-Chlorophenyl) Anthranilic Acid  diffusion extracellular to periplasm, no gene assigned.
- proton [periplasm] + N-(2-Formyl-3-Chlorophenyl) Anthranilic Acid [periplasm] => proton [cytosol] + N-(2-Formyl-3-Chlorophenyl) Anthranilic Acid [cytosol]. Glucuronate transport in via proton symport N-(2-Formyl-3-Chlorophenyl) Anthranilic Acid, periplasmatic, no gene assigned.
- Tolfenamic Acid M4A [extracellular space] <=> Tolfenamic Acid M4A [periplasm]. Tolfenamic Acid M4A diffusion extracellular to periplasm, no gene assigned.
- proton [periplasm] + Tolfenamic Acid M4A [periplasm] => proton [cytosol] + Tolfenamic Acid M4A [cytosol]. Glucuronate transport in via proton symport Tolfenamic Acid M4A, periplasmatic, no gene assigned.
- N-(2-Methyl-3- Chloro-4-Hydroxyphenyl)-Anthranilic Acid [extracellular space] <=> N-(2-Methyl-3- Chloro-4-Hydroxyphenyl)-Anthranilic Acid [periplasm]. N-(2-Methyl-3- Chloro-4-Hydroxyphenyl)-Anthranilic Acid  diffusion extracellular to periplasm, no gene assigned.
- proton [periplasm] + N-(2-Methyl-3- Chloro-4-Hydroxyphenyl)-Anthranilic Acid [periplasm] => proton [cytosol] + N-(2-Methyl-3- Chloro-4-Hydroxyphenyl)-Anthranilic Acid [cytosol]. Glucuronate transport in via proton symport N-(2-Methyl-3- Chloro-4-Hydroxyphenyl)-Anthranilic Acid, periplasmatic, no gene assigned.
- Tolfenamic Acid M5A [extracellular space] <=> Tolfenamic Acid M5A [periplasm]. Tolfenamic Acid M5A diffusion extracellular to periplasm, no gene assigned.
- proton [periplasm] + Tolfenamic Acid M5A [periplasm] => proton [cytosol] + Tolfenamic Acid M5A [cytosol]. Glucuronate transport in via proton symport Tolfenamic Acid M5A, periplasmatic, no gene assigned.
- Tolfenamic Acid M5B [extracellular space] <=> Tolfenamic Acid M5B [periplasm]. Tolfenamic Acid M5B diffusion extracellular to periplasm, no gene assigned.
- proton [periplasm] + Tolfenamic Acid M5B [periplasm] => proton [cytosol] + Tolfenamic Acid M5B [cytosol]. Glucuronate transport in via proton symport Tolfenamic Acid M5B, periplasmatic, no gene assigned.
- N-(2-Methyl-3-Chloro-5-Hydroxyphenyl)-Anthranilic Acid [extracellular space] <=> N-(2-Methyl-3-Chloro-5-Hydroxyphenyl)-Anthranilic Acid [periplasm]. N-(2-Methyl-3-Chloro-5-Hydroxyphenyl)-Anthranilic Acid  diffusion extracellular to periplasm, no gene assigned.
- proton [periplasm] + N-(2-Methyl-3-Chloro-5-Hydroxyphenyl)-Anthranilic Acid [periplasm] => proton [cytosol] + N-(2-Methyl-3-Chloro-5-Hydroxyphenyl)-Anthranilic Acid [cytosol]. Glucuronate transport in via proton symport N-(2-Methyl-3-Chloro-5-Hydroxyphenyl)-Anthranilic Acid, periplasmatic, no gene assigned.
- N-(2-Methyl-3-Chloro-5-Hydroxyphenyl)-Anthranilic Acid [cytosol] => N-(2-Methyl-3-Chloro-5-Hydroxyphenyl)-Anthranilic Acid [periplasm]. beta-glucuronidase reaction product export N-(2-Methyl-3-Chloro-5-Hydroxyphenyl)-Anthranilic Acid, periplasmatic, no gene assigned.
- N-(2-Carboxy-3-Chlorophenyl)-Anthranilic Acid [extracellular space] <=> N-(2-Carboxy-3-Chlorophenyl)-Anthranilic Acid [periplasm]. N-(2-Carboxy-3-Chlorophenyl)-Anthranilic Acid  diffusion extracellular to periplasm, no gene assigned.
- proton [periplasm] + N-(2-Carboxy-3-Chlorophenyl)-Anthranilic Acid [periplasm] => proton [cytosol] + N-(2-Carboxy-3-Chlorophenyl)-Anthranilic Acid [cytosol]. Glucuronate transport in via proton symport N-(2-Carboxy-3-Chlorophenyl)-Anthranilic Acid, periplasmatic, no gene assigned.
- N-(2-Methyl-3-Chloro-4-Metoxyphenyl)-Anthranilic Acid [extracellular space] <=> N-(2-Methyl-3-Chloro-4-Metoxyphenyl)-Anthranilic Acid [periplasm]. N-(2-Methyl-3-Chloro-4-Metoxyphenyl)-Anthranilic Acid  diffusion extracellular to periplasm, no gene assigned.
- proton [periplasm] + N-(2-Methyl-3-Chloro-4-Metoxyphenyl)-Anthranilic Acid [periplasm] => proton [cytosol] + N-(2-Methyl-3-Chloro-4-Metoxyphenyl)-Anthranilic Acid [cytosol]. Glucuronate transport in via proton symport N-(2-Methyl-3-Chloro-4-Metoxyphenyl)-Anthranilic Acid, periplasmatic, no gene assigned.
- Tolfenamic Acid [cytosol] => Tolfenamic Acid [periplasm]. beta-glucuronidase reaction product export Tolfenamic Acid, periplasmatic, no gene assigned.
- Tolfenamic Acid [extracellular space] <=> Tolfenamic Acid [periplasm]. Tolfenamic Acid diffusion extracellular to periplasm, no gene assigned.
- Telmisartan Glucuronide [extracellular space] <=> Telmisartan Glucuronide [periplasm]. Telmisartan Glucuronide diffusion extracellular to periplasm, no gene assigned.
- proton [periplasm] + Telmisartan Glucuronide [periplasm] => proton [cytosol] + Telmisartan Glucuronide [cytosol]. Glucuronate transport in via proton symport Telmisartan Glucuronide, periplasmatic, no gene assigned.
- Telmisartan [cytosol] => Telmisartan [periplasm]. beta-glucuronidase reaction product export Telmisartan, periplasmatic, no gene assigned.
- Telmisartan [extracellular space] <=> Telmisartan [periplasm]. Telmisartan diffusion extracellular to periplasm, no gene assigned.
- thiomethyl-conjugate-acetaminophen [cytosol] => thiomethyl-conjugate-acetaminophen [periplasm]. beta-glucuronidase reaction product export thiomethyl-conjugate-acetaminophen, periplasmatic, no gene assigned.
- thiomethyl-conjugate-acetaminophen [extracellular space] <=> thiomethyl-conjugate-acetaminophen [periplasm]. thiomethyl-conjugate-acetaminophen diffusion extracellular to periplasm, no gene assigned.
- Trimethylamine N-oxide [extracellular space] <=> Trimethylamine N-oxide [periplasm]. Trimethylamine N-oxide diffusion extracellular to periplasm, no gene assigned.
- trimethylamine [extracellular space] <=> trimethylamine [periplasm]. trimethylamine diffusion extracellular to periplasm, no gene assigned.
- Tolcapone N-Acetyl Amino Glucuronide [extracellular space] <=> Tolcapone N-Acetyl Amino Glucuronide [periplasm]. Tolcapone N-Acetyl Amino Glucuronide diffusion extracellular to periplasm, no gene assigned.
- proton [periplasm] + Tolcapone N-Acetyl Amino Glucuronide [periplasm] => proton [cytosol] + Tolcapone N-Acetyl Amino Glucuronide [cytosol]. Glucuronate transport in via proton symport Tolcapone N-Acetyl Amino Glucuronide, periplasmatic, no gene assigned.
- Tolcapone N-Acetyl Amino Metabolite [cytosol] => Tolcapone N-Acetyl Amino Metabolite [periplasm]. beta-glucuronidase reaction product export Tolcapone N-Acetyl Amino Metabolite, periplasmatic, no gene assigned.
- Tolcapone N-Acetyl Amino Metabolite [extracellular space] <=> Tolcapone N-Acetyl Amino Metabolite [periplasm]. Tolcapone N-Acetyl Amino Metabolite diffusion extracellular to periplasm, no gene assigned.
- Tolcapone Amine Glucuronide [extracellular space] <=> Tolcapone Amine Glucuronide [periplasm]. Tolcapone Amine Glucuronide diffusion extracellular to periplasm, no gene assigned.
- proton [periplasm] + Tolcapone Amine Glucuronide [periplasm] => proton [cytosol] + Tolcapone Amine Glucuronide [cytosol]. Glucuronate transport in via proton symport Tolcapone Amine Glucuronide, periplasmatic, no gene assigned.
- Tolcapone Amine Derivative [cytosol] => Tolcapone Amine Derivative [periplasm]. beta-glucuronidase reaction product export Tolcapone Amine Derivative, periplasmatic, no gene assigned.
- Tolcapone Amine Derivative [extracellular space] <=> Tolcapone Amine Derivative [periplasm]. Tolcapone Amine Derivative diffusion extracellular to periplasm, no gene assigned.
- Tolcapone 3-Beta-D-Glucuronide [extracellular space] <=> Tolcapone 3-Beta-D-Glucuronide [periplasm]. Tolcapone 3-Beta-D-Glucuronide diffusion extracellular to periplasm, no gene assigned.
- proton [periplasm] + Tolcapone 3-Beta-D-Glucuronide [periplasm] => proton [cytosol] + Tolcapone 3-Beta-D-Glucuronide [cytosol]. Glucuronate transport in via proton symport Tolcapone 3-Beta-D-Glucuronide, periplasmatic, no gene assigned.
- Tolcapone [cytosol] => Tolcapone [periplasm]. beta-glucuronidase reaction product export Tolcapone?Ñ?è, periplasmatic, no gene assigned.
- Tolcapone [extracellular space] <=> Tolcapone [periplasm]. Tolcapone?Ñ?è diffusion extracellular to periplasm, no gene assigned.
- Tempol Hydroxylamine [cytosol] => Tempol Hydroxylamine [periplasm]. beta-glucuronidase reaction product export Tempol Hydroxylamine, periplasmatic, no gene assigned.
- Tempol Hydroxylamine [extracellular space] <=> Tempol Hydroxylamine [periplasm]. Tempol Hydroxylamine diffusion extracellular to periplasm, no gene assigned.
- Tempol 1-O-Glucuronide And 4-O-Glucoside [extracellular space] <=> Tempol 1-O-Glucuronide And 4-O-Glucoside [periplasm]. Tempol 1-O-Glucuronide And 4-O-Glucoside diffusion extracellular to periplasm, no gene assigned.
- proton [periplasm] + Tempol 1-O-Glucuronide And 4-O-Glucoside [periplasm] => proton [cytosol] + Tempol 1-O-Glucuronide And 4-O-Glucoside [cytosol]. Glucuronate transport in via proton symport Tempol 1-O-Glucuronide And 4-O-Glucoside, periplasmatic, no gene assigned.
- Tempol 4-O-Glucuronide [extracellular space] <=> Tempol 4-O-Glucuronide [periplasm]. Tempol 4-O-Glucuronide diffusion extracellular to periplasm, no gene assigned.
- proton [periplasm] + Tempol 4-O-Glucuronide [periplasm] => proton [cytosol] + Tempol 4-O-Glucuronide [cytosol]. Glucuronate transport in via proton symport Tempol 4-O-Glucuronide, periplasmatic, no gene assigned.
- Tempol 4-O-Glucoside [cytosol] => Tempol 4-O-Glucoside [periplasm]. beta-glucuronidase reaction product export Tempol 4-O-Glucoside, periplasmatic, no gene assigned.
- Tempol 4-O-Glucoside [extracellular space] <=> Tempol 4-O-Glucoside [periplasm]. Tempol 4-O-Glucoside diffusion extracellular to periplasm, no gene assigned.
- Trehalose [extracellular space] <=> Trehalose [periplasm]. Trehalose diffusion extracellular to periplasm, no gene assigned.
- Phosphoenolpyruvate [cytosol] + Trehalose [periplasm] => Pyruvate [cytosol] + alpha,alpha-Trehalose 6-phosphate [cytosol]. trehalose transport via PEP:Pyr PTS, periplasmatic (EC 2.7.1.69), no gene assigned.
- L-tryptophan [extracellular space] <=> L-tryptophan [periplasm]. L-tryptophan diffusion extracellular to periplasm, no gene assigned.
- proton [periplasm] + L-tryptophan [periplasm] <=> proton [cytosol] + L-tryptophan [cytosol]. L-tryptophan reversible transport via proton symport, periplasmatic, no gene assigned.
- thiomethyl-sulphoxide-acetaminophen-glucuronide [extracellular space] <=> thiomethyl-sulphoxide-acetaminophen-glucuronide [periplasm]. thiomethyl-sulphoxide-acetaminophen-glucuronide diffusion extracellular to periplasm, no gene assigned.
- proton [periplasm] + thiomethyl-sulphoxide-acetaminophen-glucuronide [periplasm] => proton [cytosol] + thiomethyl-sulphoxide-acetaminophen-glucuronide [cytosol]. Glucuronate transport in via proton symport thiomethyl-sulphoxide-acetaminophen-glucuronide, periplasmatic, no gene assigned.
- thiosulfate(2-) [extracellular space] <=> thiosulfate(2-) [periplasm]. thiosulfate(2-) diffusion extracellular to periplasm, no gene assigned.
- ATP [cytosol] + Water [cytosol] + thiosulfate(2-) [periplasm] => ADP [cytosol] + proton [cytosol] + hydrogenphosphate [cytosol] + thiosulfate(2-) [cytosol]. thiosulfate transport via ABC system, periplasmatic (EC 3.6.3.25), no gene assigned.
- tetradecanoate (n-C14:0) [extracellular space] <=> tetradecanoate (n-C14:0) [periplasm]. tetradecanoate (n-C14:0) diffusion extracellular to periplasm, no gene assigned.
- proton [periplasm] + tetradecanoate (n-C14:0) [periplasm] => proton [cytosol] + tetradecanoate (n-C14:0) [cytosol]. Tetradecanoate transport via proton symport, periplasmatic, no gene assigned.
- L-tyrosine [extracellular space] <=> L-tyrosine [periplasm]. L-tyrosine diffusion extracellular to periplasm, no gene assigned.
- proton [periplasm] + L-tyrosine [periplasm] <=> proton [cytosol] + L-tyrosine [cytosol]. L-tyrosine reversible transport via proton symport, periplasmatic, no gene assigned.
- uracil [extracellular space] <=> uracil [periplasm]. uracil diffusion extracellular to periplasm, no gene assigned.
- proton [periplasm] + uracil [periplasm] => proton [cytosol] + uracil [cytosol]. uracil transport in via proton symport, periplasmatic, no gene assigned.
- Uridine [extracellular space] <=> Uridine [periplasm]. Uridine diffusion extracellular to periplasm, no gene assigned.
- proton [periplasm] + Uridine [periplasm] <=> proton [cytosol] + Uridine [cytosol]. Uridine Transport in via Proton Symport Reversible, periplasmatic, no gene assigned.
- Sodium [periplasm] + Uridine [periplasm] => Sodium [cytosol] + Uridine [cytosol]. Uridine Transport in via Sodium Symport, periplasmatic, no gene assigned.
- L-valine [extracellular space] <=> L-valine [periplasm]. L-valine diffusion extracellular to periplasm, no gene assigned.
- ATP [cytosol] + Water [cytosol] + L-valine [periplasm] => ADP [cytosol] + proton [cytosol] + hydrogenphosphate [cytosol] + L-valine [cytosol]. L-valine transport via ABC system, periplasmatic, no gene assigned.
- proton [periplasm] + L-valine [periplasm] <=> proton [cytosol] + L-valine [cytosol]. L-valine reversible transport via proton symport, periplasmatic, no gene assigned.
- Sodium [periplasm] + L-valine [periplasm] => Sodium [cytosol] + L-valine [cytosol]. L-Valine Transport in via Sodium Symport, periplasmatic, no gene assigned.
- Xanthine [extracellular space] <=> Xanthine [periplasm]. Xanthine diffusion extracellular to periplasm, no gene assigned.
- proton [periplasm] + Xanthine [periplasm] => proton [cytosol] + Xanthine [cytosol]. xanthine transport in via proton symport, periplasmatic, no gene assigned.
- aldehydo-D-xylose [extracellular space] <=> aldehydo-D-xylose [periplasm]. aldehydo-D-xylose diffusion extracellular to periplasm, no gene assigned.
- ATP [cytosol] + Water [cytosol] + aldehydo-D-xylose [periplasm] => ADP [cytosol] + proton [cytosol] + hydrogenphosphate [cytosol] + aldehydo-D-xylose [cytosol]. D-xylose transport via ABC system, periplasmatic, no gene assigned.
- aldehydo-D-xylose [periplasm] <=> aldehydo-D-xylose [cytosol]. D-Xylose Reversible Transport, periplasmatic, no gene assigned.
- Zinc [extracellular space] <=> Zinc [periplasm]. Zinc diffusion extracellular to periplasm, no gene assigned.
- ATP [cytosol] + Water [cytosol] + Zinc [periplasm] => ADP [cytosol] + proton [cytosol] + hydrogenphosphate [cytosol] + Zinc [cytosol]. zinc transport via ABC system, periplasmatic (EC 3.6.3.5), no gene assigned.